Reactions with no subsystem in Bacteroidales bacterium M7 (metagenomic species pangenome msp_1144c) (part 1 of 2)
Subsystem of Gut microbiome atlas model msp_1144c, a genome-scale metabolic model of Bacteroidales bacterium M7 (metagenomic species pangenome msp_1144c). It holds 392 reactions.

- Phosphate + PPi => H2O + Triphosphate in the cytosol. Triphosphate phosphohydrolase (EC 3.6.1.25, 3.6.1.1), no gene assigned.
- AMP + H+ + Triphosphate <=> ADP + PPi in the cytosol. adenylate kinase (Inorganic triphosphate) (EC 2.7.4.3), no gene assigned.
- H2O + Adenosine 3-5-bisphosphate => Phosphate + AMP + H+ in the cytosol. Adenosine 3',5'-bisphosphate 3'(2')-phosphohydrolase (EC 3.1.3.7), no gene assigned.
- ATP + D-Fructose => ADP + D-fructose-6-phosphate in the cytosol. ATP:D-fructose 6-phosphotransferase (EC 2.7.1.1, 2.7.1.4), no gene assigned.
- PPi + D-fructose-6-phosphate => Phosphate + H+ + D-fructose-1,6-bisphosphate in the cytosol. Pyrophosphate:D-fructose-6-phosphate 1-phosphotransferase (EC 2.7.1.90), no gene assigned.
- CTP + D-fructose-6-phosphate => CDP + D-fructose-1,6-bisphosphate in the cytosol. CTP:D-fructose-6-phosphate 1-phosphotransferase (EC 2.7.1.11), no gene assigned.
- Phosphoenolpyruvate + CDP => Pyruvate + CTP in the cytosol. CTP:pyruvate O2-phosphotransferase (EC 2.7.1.40), no gene assigned.
- H2O + Cystathionine <=> NH3 + Pyruvate + Homocysteine in the cytosol. Cystathionine L-homocysteine-lyase (deaminating) (EC 4.4.1.8), no gene assigned.
- TPP + ALCTT <=> Pyruvate + 2-Hydroxyethyl-ThPP in the cytosol. 2-Acetolactate pyruvate-lyase (carboxylating) (EC 2.2.1.6), no gene assigned.
- CoA + Pyruvate + Oxidizedferredoxin => CO2 + Acetyl-CoA + H+ + Reducedferredoxin in the cytosol. rxn05938 (EC 1.2.7.1), no gene assigned.
- Acetyl-CoA + Maltose => CoA + Acetyl-maltose in the cytosol. Acetyl-CoA:maltose O-acetyltransferase (EC 2.3.1.79), no gene assigned.
- CoA + 2-Oxoglutarate + H+ + dTDP-4-acetamido-4,6-dideoxy-D-glucose <=> Acetyl-CoA + L-Glutamate + dTDP-4-oxo-6-deoxy-D-glucose in the cytosol. dTDP-4-acetamido-4,6-dideoxy-D-glucose:2-oxoglutarate (EC 2.6.1.33), no gene assigned.
- Acetyl-CoA + beta-D-Galactoside => CoA + 6-Acetyl-beta-D-galactoside in the cytosol. Acyl-CoA:beta-D-galactoside 6-acetyltransferase (EC 2.3.1.18), no gene assigned.
- Acetyl-CoA + D-Glucose => CoA + 6-Acetyl-D-glucose in the cytosol. D-glucose O-acetyltransferase (EC 2.3.1.79), no gene assigned.
- Acetyl-CoA + Spermidine => CoA + H+ + N8-Acetylspermidine in the cytosol. Spermidine acetyltransferase (N8) (EC 2.3.1.57), no gene assigned.
- 2 Acetyl-CoA + Spermine => 2 CoA + 2 H+ + N1,N12-Diacetylspermine in the cytosol. Spermidine acetyltransferase (spermine) (EC 2.3.1.57), no gene assigned.
- Acetyl-CoA + Histone-L-lysine => CoA + Acetylhistone in the cytosol. Acetyl-CoA:histone acetyltransferase (EC 2.3.1.48), no gene assigned.
- Acetyl-CoA + Phosphinothricin <=> CoA + N-Acetylphinothricin in the cytosol. acetyl-CoA:phosphinothricin N-acetyltransferase (EC 2.3.1.183), no gene assigned.
- 54.613 H2O + 59.98 ATP + 0.001787 NAD + 4.5e-05 NADH + 0.000335 NADPH + 0.000112 NADP + 0.000168 CoA + 0.01128 NH3 + 0.000223 FAD + 0.000223 Pyridoxal phosphate + 0.000223 S-Adenosyl-L-methionine + 0.000279 Acetyl-CoA + 0.2557 L-Glutamate + 0.000223 Heme + 0.003008 Mn2+ + 0.5953 Glycine + 0.003008 Zn2+ + 0.4991 L-Alanine + 0.2091 GTP + 0.3334 L-Lysine + 0.2342 L-Aspartate + 0.000223 GSH + 0.00376 Sulfate + 0.2874 L-Arginine + 0.1298 CTP + 0.2557 L-Glutamine + 0.2097 L-Serine + 0.000223 TPP + 0.003008 Cu2+ + 0.1493 L-Methionine + 0.1401 UTP + 0.004512 Ca2+ + 0.05523 L-Tryptophan + 0.18 L-Phenylalanine + 0.134 L-Tyrosine + 3.1e-05 Malonyl-CoA + 9.8e-05 Succinyl-CoA + 0.08899 L-Cysteine + 0.000223 Tetrahydrofolate + 0.004512 Cl- + 0.4378 L-Leucine + 0.02481 dATP + 0.03327 Putrescine + 0.0921 L-Histidine + 0.000223 5-10-Methylenetetrahydrofolate + 0.2148 L-Proline + 0.2342 L-Asparagine + 0.003008 Co2+ + 0.4119 L-Valine + 0.2465 L-Threonine + 0.000223 10-Formyltetrahydrofolate + 0.000223 Chorismate + 0.000223 Riboflavin + 0.02561 dGTP + 0.007519 Mg + 0.006744 Spermidine + 0.2823 L-Isoleucine + 0.000223 5-Methyltetrahydrofolate + 0.02561 dCTP + 0.02481 TTP + 0.000223 Siroheme + 5.5e-05 Bactoprenyl diphosphate + 0.006767 Fe2+ + 0.006767 fe3 + 0.001345 two linked disacharide tripeptide murein units (uncrosslinked, middle of chain) + 0.000605 two disacharide linked murein units, tripeptide crosslinked tetrapeptide (A2pm->D-ala) (middle of chain) + 0.005381 two linked disacharide tetrapeptide murein units (uncrosslinked, middle of chain) + 0.005448 two disacharide linked murein units, tetrapeptide corsslinked tetrapeptide (A2pm->D-ala) (middle of chain) + 0.000673 three disacharide linked murein units (tetrapeptide crosslinked tetrapeptide (A2pm->D-ala) & tetrapeptide corsslinked tetrapeptide (A2pm->D-ala)) (middle of chain) => 59.81 ADP + 58.8062 Phosphate + 0.7498 PPi + 59.81 H+ + Biomass in the cytosol. Biomass_Bacteria, no gene assigned.
- 2-Oxoglutarate + 4-Hydroxy-L-glutamate <=> L-Glutamate + 4-Hydroxy-2-oxoglutarate in the cytosol. 4-Hydroxy-L-glutamate:2-oxoglutarate aminotransferase (EC 2.6.1.23, 2.6.1.1), no gene assigned.
- 2 L-Glutamate + Oxidizedferredoxin <=> 2-Oxoglutarate + L-Glutamine + 2 H+ + Reducedferredoxin in the cytosol. L-Glutamate:ferredoxin oxidoreductase (transaminating) (EC 1.4.7.1), no gene assigned.
- CO2 + H+ + Succinyl-CoA + Reducedferredoxin <=> CoA + 2-Oxoglutarate + Oxidizedferredoxin in the cytosol. 2-oxoglutarate synthase (rev) (EC 1.2.7.3), no gene assigned.
- NADH + 2-Oxoglutarate + H+ => NAD + 2-Hydroxyglutarate in the cytosol. rxn11732 (EC 1.1.1.95), no gene assigned.
- NADP + H+ + Reducedferredoxin <=> NADPH + Oxidizedferredoxin in the cytosol. Ferredoxin:NADP+ oxidoreductase (EC 1.18.1.2), no gene assigned.
- CoA + 2-Oxobutyrate + Oxidizedferredoxin <=> CO2 + H+ + Propionyl-CoA + Reducedferredoxin in the cytosol. 2-oxobutanoate:ferredoxin 2-oxidoreductase (CoA-propionylating) (EC 1.2.7.1, 1.2.7.2), no gene assigned.
- dTDP-4-oxo-6-deoxy-D-glucose <=> dTDP-3-oxo-6-deoxy-D-glucose in the cytosol. rxn04286, no gene assigned.
- CoA + Pyruvate + FMN + H+ => CO2 + Acetyl-CoA + FMNH2 in the cytosol. PDH2 (EC 1.2.7.1), no gene assigned.
- 5-10-Methylenetetrahydrofolate + dUMP + FMNH2 <=> FMN + Tetrahydrofolate + dTMP in the cytosol. TMDSf (EC 2.1.1.45), no gene assigned.
- NAD + Tetrahydrofolate => NADH + 3 H+ + Folate in the cytosol. 5,6,7,8-Tetrahydrofolate:NAD+ oxidoreductase (EC 1.5.1.3), no gene assigned.
- NADP + Tetrahydrofolate => NADPH + 3 H+ + Folate in the cytosol. 5,6,7,8-Tetrahydrofolate:NADP+ oxidoreductase (EC 1.5.1.3), no gene assigned.
- Pyruvate + dCTP <=> Phosphoenolpyruvate + dCDP in the cytosol. rxn90004 (EC 2.7.1.40), no gene assigned.
- UDP + Phosphoenolpyruvate => Pyruvate + UTP in the cytosol. UTP:pyruvate O2-phosphotransferase (EC 2.7.1.40), no gene assigned.
- Pyruvate + TTP <=> Phosphoenolpyruvate + dTDP in the cytosol. rxn90005 (EC 2.7.1.40), no gene assigned.
- Phosphoenolpyruvate + IDP => Pyruvate + ITP in the cytosol. ITP:pyruvate O2-phosphotransferase (EC 2.7.1.40), no gene assigned.
- ITP + D-fructose-6-phosphate => IDP + D-fructose-1,6-bisphosphate in the cytosol. ITP:D-fructose-6-phosphate 1-phosphotransferase (EC 2.7.1.11), no gene assigned.
- AMP + ITP <=> ADP + IDP in the cytosol. adentylate kinase (ITP) (EC 2.7.4.3), no gene assigned.
- ITP + Sedoheptulose7-phosphate => IDP + Sedoheptulose 1,7-bisphosphate in the cytosol. ITP:Sedoheptulose 7-phosphate 1-phosphotransferase (EC 2.7.1.11), no gene assigned.
- UTP + D-fructose-6-phosphate => UDP + D-fructose-1,6-bisphosphate in the cytosol. UTP:D-fructose-6-phosphate 1-phosphotransferase (EC 2.7.1.11), no gene assigned.
- UTP + Sedoheptulose7-phosphate => UDP + Sedoheptulose 1,7-bisphosphate in the cytosol. UTP:Sedoheptulose 7-phosphate 1-phosphotransferase (EC 2.7.1.11), no gene assigned.
- UTP + N-Acetyl-D-glucosamine1-phosphate <=> PPi + UDP-N-acetyl-D-galactosamine in the cytosol. UDP-N-acetylglucosamine diphosphorylase (EC 2.7.7.23), no gene assigned.
- UDP-N-acetyl-D-galactosamine + D-Glucuronyl-N-acetyl-1,3-beta-D-galactosaminylproteoglycan <=> UDP + N-Acetyl-beta-D-galactosaminyl-1,4-beta-D-glucuronyl-N-acetyl-1,3- beta-D-galactosaminylproteoglycan in the cytosol. UDP-N-acetyl-D-galactosamine:D-glucuronyl-N-acetyl-1,3-beta-D- (EC 2.4.1.175), no gene assigned.
- H2O + UDP-N-acetyl-D-galactosamine => UMP + N-Acetyl-D-galactosamine 1-phosphate in the cytosol. UDP-N-acetyl-D-galactosamine pyrophosphohydrolase (periplasm) (EC 3.6.1.45), no gene assigned.
- Undecaprenylphosphate + UDP-N-acetylmuramoyl-L-alanyl-D-glutamyl-L-lysyl-D-alanyl-D-alanine <=> UMP + N-acetylmuramoyl-L-alanyl-D-glutamyl-L-lysyl-D-alanyl-D-alanine-diphosphoundecaprenol in the cytosol. UDPMurAc(oyl-L-Ala-D-gamma-Glu-L-Lys-D-Ala-D-Ala):undecaprenyl- (EC 2.7.8.13), no gene assigned.
- UDP-N-acetylglucosamine + N-acetylmuramoyl-L-alanyl-D-glutamyl-L-lysyl-D-alanyl-D-alanine-diphosphoundecaprenol <=> UDP + Undecaprenyl-diphospho-N-acetylmuramoyl-(N-acetylglucosamine)-L-alanyl-D-glutamyl-L-lysyl-D-alanyl-D-alanine in the cytosol. UDP-N-acetylglucosamine-N-acetylmuramyl-(pentapeptide)pyrophosphoryl-undecaprenol N-acetylglucosamine transferase (EC 2.4.1.227), no gene assigned.
- ATP + NH3 + Undecaprenyl-diphospho-N-acetylmuramoyl-(N-acetylglucosamine)-L-alanyl-D-glutamyl-L-lysyl-D-alanyl-D-alanine => ADP + Phosphate + H+ + Undecaprenyl-diphospho-N-acetylmuramoyl-(N-acetylglucosamine)-L-alanyl-D-glutaminyl-L-lysyl-D-alanyl-D-alanine in the cytosol. Undecaprenyl-diphospho-N-acetylmuramoyl-(N-acetylglucosamine)- (EC 6.3.1.2), no gene assigned.
- H2O + N-Acetyl-D-galactosamine 1-phosphate => Phosphate + H+ + N-Acetyl-D-chondrosamine in the cytosol. N-acetyl-D-galactosamine 1-phosphatase (periplasm) (EC 3.1.3.10), no gene assigned.
- 2-Oxobutyrate + 2-Hydroxyethyl-ThPP => TPP + 2-Aceto-2-hydroxybutanoate in the cytosol. (S)-2-Aceto-2-hydroxybutanoate pyruvate-lyase (carboxylating) (EC 2.2.1.6), no gene assigned.
- TPP + D-Xylulose5-phosphate <=> Glyceraldehyde3-phosphate + 2-(1,2-Dihydroxyethyl)-TPP in the cytosol. D-xylulose-5-phosphate:thiamin diphosphate (EC 2.2.1.1, 2.2.1.3), no gene assigned.
- TPP + Sedoheptulose7-phosphate <=> ribose-5-phosphate + 2-(1,2-Dihydroxyethyl)-TPP in the cytosol. D-Sedoheptulose-7-phosphate:thiamin diphosphate (EC 2.2.1.1), no gene assigned.
- CTP + Sedoheptulose7-phosphate => CDP + Sedoheptulose 1,7-bisphosphate in the cytosol. CTP:Sedoheptulose 7-phosphate 1-phosphotransferase (EC 2.7.1.11), no gene assigned.
- CTP + N-Acylneuraminate => PPi + CMP-N-acylneuraminate in the cytosol. CTP:N-acylneuraminate cytidylyltransferase (EC 2.7.7.43), no gene assigned.
- CTP + 1,2-didodecanoyl-sn-glycerol 3-phosphate <=> PPi + CDP-1,2-didodecanoylglycerol in the cytosol. CDP-diacylglycerol synthetase (n-C12:0) (EC 2.7.7.41), no gene assigned.
- Glycerol-3-phosphate + CDP-1,2-didodecanoylglycerol <=> CMP + Phosphatidylglycerophosphate didodecanoyl in the cytosol. Phosphatidylglycerol synthase (n-C12:0) (EC 2.7.8.5), no gene assigned.
- L-Serine + CDP-1,2-didodecanoylglycerol => CMP + H+ + phosphatidylserine didodecanoyl in the cytosol. Phosphatidylserine syntase (n-C12:0) (EC 2.7.8.8), no gene assigned.
- 2 H+ + phosphatidylserine didodecanoyl <=> CO2 + phosphatidylethanolamine didodecanoyl in the cytosol. Phosphatidylserine decarboxylase (n-C12:0) (EC 4.1.1.65), no gene assigned.
- H2O + phosphatidylethanolamine didodecanoyl => H+ + ddca + 2-Acyl-sn-glycero-3-phosphoethanolamine dodecanoyl in the cytosol. Phospholipase A1 (phosphatidylethanolamine, n-C12:0) (periplasm) (EC 3.1.1.32), no gene assigned.
- ATP + CoA + H+ + ddca => PPi + AMP + Lauroyl-CoA in the cytosol. fatty-acid-CoA ligase (dodecanoate transport via vectoral Co-A coupling) (EC 6.2.1.3), no gene assigned.
- H2O + phosphatidylethanolamine didodecanoyl => H+ + ddca + 1-Acyl-sn-glycero-3-phosphoethanolamine dodecanoyl in the cytosol. Phospholipase A2 (phosphatidylethanolamine, n-C12:0) (periplasm) (EC 3.1.1.4), no gene assigned.
- CTP + 1,2-ditetradecanoyl-sn-glycerol 3-phosphate <=> PPi + CDP-1,2-ditetradecanoylglycerol in the cytosol. CDP-diacylglycerol synthetase (n-C14:0) (EC 2.7.7.41), no gene assigned.
- Glycerol-3-phosphate + CDP-1,2-ditetradecanoylglycerol <=> CMP + Phosphatidylglycerophosphate ditetradecanoyl in the cytosol. Phosphatidylglycerol synthase (n-C14:0) (EC 2.7.8.5), no gene assigned.
- L-Serine + CDP-1,2-ditetradecanoylglycerol => CMP + H+ + phosphatidylserine ditetradecanoyl in the cytosol. Phosphatidylserine syntase (n-C14:0) (EC 2.7.8.8), no gene assigned.
- 2 H+ + phosphatidylserine ditetradecanoyl <=> CO2 + phosphatidylethanolamine ditetradecanoyl in the cytosol. Phosphatidylserine decarboxylase (n-C14:0) (EC 4.1.1.65), no gene assigned.
- H2O + phosphatidylethanolamine ditetradecanoyl => H+ + Myristic acid + 2-Acyl-sn-glycero-3-phosphoethanolamine tetradecanoyl in the cytosol. Phospholipase A1 (phosphatidylethanolamine, n-C14:0) (periplasm) (EC 3.1.1.32), no gene assigned.
- H2O + phosphatidylethanolamine ditetradecanoyl => H+ + Myristic acid + 1-Acyl-sn-glycero-3-phosphoethanolamine tetradecanoyl in the cytosol. Phospholipase A2 (phosphatidylethanolamine, n-C14:0) (periplasm) (EC 3.1.1.4), no gene assigned.
- CTP + 1,2-ditetradec-7-enoyl-sn-glycerol 3-phosphate <=> PPi + CDP-1,2-ditetradec-7-enoylglycerol in the cytosol. CDP-diacylglycerol synthetase (n-C14:1) (EC 2.7.7.41), no gene assigned.
- Glycerol-3-phosphate + CDP-1,2-ditetradec-7-enoylglycerol <=> CMP + Phosphatidylglycerophosphate ditetradec-7-enoyl in the cytosol. Phosphatidylglycerol synthase (n-C14:1) (EC 2.7.8.5), no gene assigned.
- L-Serine + CDP-1,2-ditetradec-7-enoylglycerol => CMP + H+ + phosphatidylserine ditetradec-7-enoyl in the cytosol. Phosphatidylserine syntase (n-C14:1) (EC 2.7.8.8), no gene assigned.
- 2 H+ + phosphatidylserine ditetradec-7-enoyl <=> CO2 + phosphatidylethanolamine ditetradec-7-enoyl in the cytosol. Phosphatidylserine decarboxylase (n-C14:1) (EC 4.1.1.65), no gene assigned.
- H2O + phosphatidylethanolamine ditetradec-7-enoyl => H+ + tetradecenoate + 2-Acyl-sn-glycero-3-phosphoethanolamine tetradec-7-enoyl in the cytosol. Phospholipase A1 (phosphatidylethanolamine, n-C14:1) (periplasm) (EC 3.1.1.32), no gene assigned.
- ATP + CoA + H+ + tetradecenoate => PPi + AMP + Tetradecenoyl-CoA in the cytosol. fatty-acid-CoA ligase (tetradecenoate transport via vectoral Co-A coupling) (EC 6.2.1.3), no gene assigned.
- H2O + phosphatidylethanolamine ditetradec-7-enoyl => H+ + tetradecenoate + 1-Acyl-sn-glycero-3-phosphoethanolamine tetradec-7-enoyl in the cytosol. Phospholipase A2 (phosphatidylethanolamine, n-C14:1) (periplasm) (EC 3.1.1.4), no gene assigned.
- CTP + 1,2-dihexadecanoyl-sn-glycerol 3-phosphate <=> PPi + CDP-1,2-dihexadecanoylglycerol in the cytosol. CDP-diacylglycerol synthetase (n-C16:0) (EC 2.7.7.41), no gene assigned.
- Glycerol-3-phosphate + CDP-1,2-dihexadecanoylglycerol => CMP + Phosphatidylglycerophosphate dihexadecanoyl in the cytosol. Phosphatidylglycerol synthase (n-C16:0) (EC 2.7.8.5), no gene assigned.
- L-Serine + CDP-1,2-dihexadecanoylglycerol => CMP + H+ + phosphatidylserine dihexadecanoyl in the cytosol. Phosphatidylserine syntase (n-C16:0) (EC 2.7.8.8), no gene assigned.
- 2 H+ + phosphatidylserine dihexadecanoyl <=> CO2 + phosphatidylethanolamine dihexadecanoyl in the cytosol. Phosphatidylserine decarboxylase (n-C16:0) (EC 4.1.1.65), no gene assigned.
- H2O + phosphatidylethanolamine dihexadecanoyl => H+ + Palmitate + 2-Acyl-sn-glycero-3-phosphoethanolamine (n-C16:0) in the cytosol. Phospholipase A1 (phosphatidylethanolamine, n-C16:0) (periplasm) (EC 3.1.1.32), no gene assigned.
- H2O + phosphatidylethanolamine dihexadecanoyl => H+ + Palmitate + 1-Acyl-sn-glycero-3-phosphoethanolamine hexadecanoyl in the cytosol. Phospholipase A2 (phosphatidylethanolamine, n-C16:0) (periplasm) (EC 3.1.1.4), no gene assigned.
- CTP + 1,2-dihexadec-9-enoyl-sn-glycerol 3-phosphate <=> PPi + CDP-1,2-dihexadec-9-enoylglycerol in the cytosol. CDP-diacylglycerol synthetase (n-C16:1) (EC 2.7.7.41), no gene assigned.
- Glycerol-3-phosphate + CDP-1,2-dihexadec-9-enoylglycerol <=> CMP + Phosphatidylglycerophosphate dihexadec-9-enoyl in the cytosol. Phosphatidylglycerol synthase (n-C16:1) (EC 2.7.8.5), no gene assigned.
- L-Serine + CDP-1,2-dihexadec-9-enoylglycerol => CMP + H+ + phosphatidylserine dihexadec-9-enoyl in the cytosol. Phosphatidylserine syntase (n-C16:1) (EC 2.7.8.8), no gene assigned.
- 2 H+ + phosphatidylserine dihexadec-9-enoyl <=> CO2 + phosphatidylethanolamine dihexadec-9enoyl in the cytosol. Phosphatidylserine decarboxylase (n-C16:1) (EC 4.1.1.65), no gene assigned.
- H2O + phosphatidylethanolamine dihexadec-9enoyl => H+ + hexadecenoate + 2-Acyl-sn-glycero-3-phosphoethanolamine hexadec-9-enoyl in the cytosol. Phospholipase A1 (phosphatidylethanolamine, n-C16:1) (periplasm) (EC 3.1.1.32), no gene assigned.
- ATP + CoA + H+ + hexadecenoate => PPi + AMP + Hexadecenoyl-CoA in the cytosol. fatty-acid-CoA ligase (hexadecenoate transport via vectoral Co-A coupling) (EC 6.2.1.3), no gene assigned.
- H2O + phosphatidylethanolamine dihexadec-9enoyl => H+ + hexadecenoate + 1-Acyl-sn-glycero-3-phosphoethanolamine hexadec-9-enoyl in the cytosol. Phospholipase A2 (phosphatidylethanolamine, n-C16:1) (periplasm) (EC 3.1.1.4), no gene assigned.
- CTP + 1,2-dioctadecanoyl-sn-glycerol 3-phosphate <=> PPi + CDP-1,2-dioctadecanoylglycerol in the cytosol. CDP-diacylglycerol synthetase (n-C18:0) (EC 2.7.7.41), no gene assigned.
- Glycerol-3-phosphate + CDP-1,2-dioctadecanoylglycerol <=> CMP + Phosphatidylglycerophosphate dioctadecanoyl in the cytosol. Phosphatidylglycerol synthase (n-C18:0) (EC 2.7.8.5), no gene assigned.
- L-Serine + CDP-1,2-dioctadecanoylglycerol => CMP + H+ + phosphatidylserine dioctadecanoyl in the cytosol. Phosphatidylserine syntase (n-C18:0) (EC 2.7.8.8), no gene assigned.
- 2 H+ + phosphatidylserine dioctadecanoyl <=> CO2 + phosphatidylethanolamine dioctadecanoyl in the cytosol. Phosphatidylserine decarboxylase (n-C18:0) (EC 4.1.1.65), no gene assigned.
- H2O + phosphatidylethanolamine dioctadecanoyl => H+ + ocdca + 2-Acyl-sn-glycero-3-phosphoethanolamine (n-C18:0) in the cytosol. Phospholipase A1 (phosphatidylethanolamine, n-C18:0) (periplasm) (EC 3.1.1.32), no gene assigned.
- ATP + CoA + H+ + ocdca => PPi + AMP + strcoa in the cytosol. fatty-acid-CoA ligase (octadecanoate transport via vectoral Co-A coupling) (EC 6.2.1.3), no gene assigned.
- strcoa + 1-octadecanoyl-sn-glycerol 3-phosphate => CoA + 1,2-dioctadecanoyl-sn-glycerol 3-phosphate in the cytosol. stearoyl-1-acylglycerol-3-phosphate O-acyltransferase (EC 2.3.1.51), no gene assigned.
- H2O + 1,2-dioctadecanoyl-sn-glycerol 3-phosphate => H+ + ocdca + 2-octadecanoyl-sn-glycerol 3-phosphate in the cytosol. Phospholipase A1 (phosphatidate, n-C18:0) (periplasm) (EC 3.1.1.32), no gene assigned.
- H2O + phosphatidylethanolamine dioctadecanoyl <=> 3 H+ + ocdca + L-2-Lysophosphatidylethanolamine in the cytosol. Phospholipase A2 (phosphatidylethanolamine, n-C18:0) (periplasm) (EC 3.1.1.4), no gene assigned.
- H2O + 1,2-dioctadecanoyl-sn-glycerol 3-phosphate => H+ + ocdca + 1-octadecanoyl-sn-glycerol 3-phosphate in the cytosol. Phospholipase A2 (phosphatidate, n-C18:0) (periplasm) (EC 3.1.1.4), no gene assigned.
- Octadecanoyl-ACP + 1-octadecanoyl-sn-glycerol 3-phosphate => ACP + 1,2-dioctadecanoyl-sn-glycerol 3-phosphate in the cytosol. 1-octadecanoyl-sn-glycerol 3-phosphate O-acyltransferase (n-C18:0) (EC 2.3.1.51), no gene assigned.
- Tetradecenoyl-ACP + 1-tetradec-7-enoyl-sn-glycerol 3-phosphate <=> ACP + 1,2-ditetradec-7-enoyl-sn-glycerol 3-phosphate in the cytosol. 1-tetradec-7-enoyl-sn-glycerol 3-phosphate O-acyltransferase (n-C14:1) (EC 2.3.1.51), no gene assigned.
- Octadecenoyl-ACP + 1-octadec-11-enoyl-sn-glycerol 3-phosphate <=> ACP + 1,2-dioctadec-11-enoyl-sn-glycerol 3-phosphate in the cytosol. 1-octadec-7-enoyl-sn-glycerol 3-phosphate O-acyltransferase (n-C18:1) (EC 2.3.1.51), no gene assigned.
- CTP + 1,2-dioctadec-11-enoyl-sn-glycerol 3-phosphate <=> PPi + CDP-1,2-dioctadec-11-enoylglycerol in the cytosol. CDP-diacylglycerol synthetase (n-C18:1) (EC 2.7.7.41), no gene assigned.
- Glycerol-3-phosphate + CDP-1,2-dioctadec-11-enoylglycerol <=> CMP + Phosphatidylglycerophosphate dioctadec-11-enoyl in the cytosol. Phosphatidylglycerol synthase (n-C18:1) (EC 2.7.8.5), no gene assigned.
- L-Serine + CDP-1,2-dioctadec-11-enoylglycerol => CMP + H+ + phosphatidylserine dioctadec-11-enoyl in the cytosol. Phosphatidylserine syntase (n-C18:1) (EC 2.7.8.8), no gene assigned.
- 2 H+ + phosphatidylserine dioctadec-11-enoyl <=> CO2 + phosphatidylethanolamine dioctadec-11-enoyl in the cytosol. Phosphatidylserine decarboxylase (n-C18:1) (EC 4.1.1.65), no gene assigned.
- H2O + phosphatidylethanolamine dioctadec-11-enoyl => H+ + octadecenoate + 2-Acyl-sn-glycero-3-phosphoethanolamine octadec-11-enoyl in the cytosol. Phospholipase A1 (phosphatidylethanolamine, n-C18:1) (periplasm) (EC 3.1.1.32), no gene assigned.
- ATP + CoA + H+ + octadecenoate => PPi + AMP + Octadecenoyl-CoA in the cytosol. fatty-acid-CoA ligase (octadecenoate transport via vectoral Co-A coupling) (EC 6.2.1.3), no gene assigned.
- H2O + phosphatidylethanolamine dioctadec-11-enoyl => H+ + L-2-Lysophosphatidylethanolamine + octadecenoate in the cytosol. Phospholipase A2 (phosphatidylethanolamine, n-C18:1) (periplasm) (EC 3.1.1.4), no gene assigned.
- H2O + 1,2-dioctadec-11-enoyl-sn-glycerol 3-phosphate => H+ + octadecenoate + 2-octadec-11-enoyl-sn-glycerol 3-phosphate in the cytosol. Phospholipase A1 (phosphatidate, n-C18:1) (periplasm) (EC 3.1.1.32), no gene assigned.
- H2O + 1,2-dioctadec-11-enoyl-sn-glycerol 3-phosphate => H+ + octadecenoate + 1-octadec-11-enoyl-sn-glycerol 3-phosphate in the cytosol. Phospholipase A2 (phosphatidate, n-C18:1) (periplasm) (EC 3.1.1.4), no gene assigned.
- H2O + 1,2-ditetradec-7-enoyl-sn-glycerol 3-phosphate => H+ + tetradecenoate + 2-tetradec-7-enoyl-sn-glycerol 3-phosphate in the cytosol. Phospholipase A1 (phosphatidate, n-C14:1) (periplasm) (EC 3.1.1.32), no gene assigned.
- H2O + 1,2-ditetradec-7-enoyl-sn-glycerol 3-phosphate => H+ + tetradecenoate + 1-tetradec-7-enoyl-sn-glycerol 3-phosphate in the cytosol. Phospholipase A2 (phosphatidate, n-C14:1) (periplasm) (EC 3.1.1.4), no gene assigned.
- CTP + flavodoxin (reduced) <=> H2O + dCTP + flavodoxin (oxidized) in the cytosol. ribonucleoside-triphosphate reductase (CTP) (flavodoxin), no gene assigned.
- NADPH + H+ + flavodoxin (oxidized) <=> NADP + flavodoxin (reduced) in the cytosol. flavodoxin reductase (NADPH) (EC 1.18.1.2), no gene assigned.
- ATP + flavodoxin (reduced) <=> H2O + dATP + flavodoxin (oxidized) in the cytosol. ribonucleoside-triphosphate reductase (ATP) (flavodoxin), no gene assigned.
- H+ + dATP + 3-Phosphoglycerate <=> dADP + 1,3-Bisphospho-D-glycerate in the cytosol. rxn90003 (EC 2.7.2.3), no gene assigned.
- H+ + 3-Phosphoglycerate + dGTP <=> 1,3-Bisphospho-D-glycerate + dGDP in the cytosol. rxn90002 (EC 2.7.2.3), no gene assigned.
- CTP + L-Cysteine + 4-phosphopantothenate => Phosphate + H+ + CDP + (R)-4'-Phosphopantothenoyl-L-cysteine in the cytosol. phosphopantothenate-cysteine ligase (EC 6.3.2.5), no gene assigned.
- CTP + 1,2-diisoheptadecanoyl-sn-glycerol 3-phosphate <=> PPi + CDP-1,2-diisoheptadecanoylglycerol in the cytosol. isoheptadecanoyl-phosphatidate cytidylyltransferase (EC 2.7.7.41), no gene assigned.
- L-Serine + CDP-1,2-diisoheptadecanoylglycerol => CMP + H+ + Diisoheptadecanoylphosphatidylserine in the cytosol. isoheptadecanoyl-CDPdiacylglycerol-serine O-phosphatidyltransferase (EC 2.7.8.8), no gene assigned.
- Glycerol-3-phosphate + CDP-1,2-diisoheptadecanoylglycerol => CMP + Diisoheptadecanoylphosphatidylglycerophosphate in the cytosol. isoheptadecanoyl-CDPdiacylglycerol:sn-glycerol-3-phosphate 3-phosphatidyltransferase (EC 2.7.8.5), no gene assigned.
- CTP + 1,2-dianteisoheptadecanoyl-sn-glycerol 3-phosphate <=> PPi + CDP-1,2-dianteisoheptadecanoylglycerol in the cytosol. anteisoheptadecanoyl-phosphatidate cytidylyltransferase (EC 2.7.7.41), no gene assigned.
- L-Serine + CDP-1,2-dianteisoheptadecanoylglycerol => CMP + H+ + Dianteisoheptadecanoylphosphatidylserine in the cytosol. anteisoheptadecanoyl-CDPdiacylglycerol-serine O-phosphatidyltransferase (EC 2.7.8.8), no gene assigned.
- Glycerol-3-phosphate + CDP-1,2-dianteisoheptadecanoylglycerol => CMP + Dianteisoheptadecanoylphosphatidylglycerophosphate in the cytosol. anteisoheptadecanoyl-CDPdiacylglycerol:sn-glycerol-3-phosphate 3-phosphatidyltransferase (EC 2.7.8.5), no gene assigned.
- CTP + 1,2-diisotetradecanoyl-sn-glycerol 3-phosphate <=> PPi + CDP-1,2-diisotetradecanoylglycerol in the cytosol. isotetradecanoyl-phosphatidate cytidylyltransferase (EC 2.7.7.41), no gene assigned.
- L-Serine + CDP-1,2-diisotetradecanoylglycerol => CMP + H+ + Diisotetradecanoylphosphatidylserine in the cytosol. isotetradecanoyl-CDPdiacylglycerol-serine O-phosphatidyltransferase (EC 2.7.8.8), no gene assigned.
- Glycerol-3-phosphate + CDP-1,2-diisotetradecanoylglycerol => CMP + Diisotetradecanoylphosphatidylglycerophosphate in the cytosol. isotetradecanoyl-CDPdiacylglycerol:sn-glycerol-3-phosphate 3-phosphatidyltransferase (EC 2.7.8.5), no gene assigned.
- CTP + 1,2-diisopentadecanoyl-sn-glycerol 3-phosphate <=> PPi + CDP-1,2-diisopentadecanoylglycerol in the cytosol. isopentadecanoyl-phosphatidate cytidylyltransferase (EC 2.7.7.41), no gene assigned.
- L-Serine + CDP-1,2-diisopentadecanoylglycerol => CMP + H+ + Diisopentadecanoylphosphatidylserine in the cytosol. isopentadecanoyl-CDPdiacylglycerol-serine O-phosphatidyltransferase (EC 2.7.8.8), no gene assigned.
- Glycerol-3-phosphate + CDP-1,2-diisopentadecanoylglycerol => CMP + Diisopentadecanoylphosphatidylglycerophosphate in the cytosol. isopentadecanoyl-CDPdiacylglycerol:sn-glycerol-3-phosphate 3-phosphatidyltransferase (EC 2.7.8.5), no gene assigned.
- CTP + 1,2-dianteisopentadecanoyl-sn-glycerol 3-phosphate <=> PPi + CDP-1,2-dianteisopentadecanoylglycerol in the cytosol. anteisopentadecanoyl-phosphatidate cytidylyltransferase (EC 2.7.7.41), no gene assigned.
- L-Serine + CDP-1,2-dianteisopentadecanoylglycerol => CMP + H+ + Dianteisopentadecanoylphosphatidylserine in the cytosol. anteisopentadecanoyl-CDPdiacylglycerol-serine O-phosphatidyltransferase (EC 2.7.8.8), no gene assigned.
- Glycerol-3-phosphate + CDP-1,2-dianteisopentadecanoylglycerol => CMP + Dianteisopentadecanoylphosphatidylglycerophosphate in the cytosol. anteisopentadecanoyl-CDPdiacylglycerol:sn-glycerol-3-phosphate 3-phosphatidyltransferase (EC 2.7.8.5), no gene assigned.
- CTP + 1,2-diisohexadecanoyl-sn-glycerol 3-phosphate <=> PPi + CDP-1,2-diisohexadecanoylglycerol in the cytosol. isohexadecanoyl-phosphatidate cytidylyltransferase (EC 2.7.7.41), no gene assigned.
- L-Serine + CDP-1,2-diisohexadecanoylglycerol => CMP + H+ + Diisohexadecanoylphosphatidylserine in the cytosol. isohexadecanoyl-CDPdiacylglycerol-serine O-phosphatidyltransferase (EC 2.7.8.8), no gene assigned.
- Glycerol-3-phosphate + CDP-1,2-diisohexadecanoylglycerol => CMP + Diisohexadecanoylphosphatidylglycerophosphate in the cytosol. isohexadecanoyl-CDPdiacylglycerol:sn-glycerol-3-phosphate 3-phosphatidyltransferase (EC 2.7.8.5), no gene assigned.
- D-glucose-6-phosphate <=> D-fructose-6-phosphate in the cytosol. D-Glucose-6-phosphate ketol-isomerase (EC 5.3.1.9), no gene assigned.
- D-mannose-6-phosphate <=> D-fructose-6-phosphate in the cytosol. D-Mannose-6-phosphate ketol-isomerase (EC 5.3.1.8), no gene assigned.
- H2O + Glycerone-phosphate => Phosphate + H+ + Glycerone in the cytosol. Glycerone phosphate phosphohydrolase (alkaline optimum) (EC 3.1.3.1), no gene assigned.
- 2 S + Dethiobiotin => BIOT + H2S in the cytosol. Dethiobiotin:sulfur sulfurtransferase (EC 2.8.1.6), no gene assigned.
- ATP + H+ + BIOT + Apo-[acetyl-CoA carboxylase] => PPi + AMP + Holo-[acetyl-CoA carboxylase] in the cytosol. Biotin:apo-[acetyl-CoA:carbondioxide ligase (ADP-forming)] ligase (EC 6.3.4.15), no gene assigned.
- 2 S-Adenosyl-L-methionine + 2 H2S + Protein N6-(octanoyl)lysine => 2 L-Methionine + 2 5'-Deoxyadenosine + Protein N6-(lipoyl)lysine in the cytosol. protein N6-(octanoyl)lysine:sulfur sulfurtransferase (EC 2.8.1.8), no gene assigned.
- S-Adenosyl-L-methionine + Dihydroflavodoxin + [Formate C-acetyltransferase]-glycine <=> L-Methionine + 5'-Deoxyadenosine + Flavodoxin semiquinone + [Formate C-acetyltransferase]-glycin-2-yl radical in the cytosol. Formate acetyltransferase-glycine (EC 1.97.1.4), no gene assigned.
- H2O + L-Methionine + trdox <=> trdrd + L-Methionine (S)-S-oxide in the cytosol. L-methionine:thioredoxin-disulfide S-oxidoreductase (EC 1.8.4.11, 1.8.4.13), no gene assigned.
- H2S2O3 + O-Acetyl-L-serine + trdrd => Acetate + Sulfite + L-Cysteine + trdox in the cytosol. cysteine synthase (Thiosulfate) (EC 4.2.99.8, 2.5.1.47, 2.5.1.49), no gene assigned.
- Glycine + H+ + L-Cysteine + D-Xylulose5-phosphate + O-Acetyl-L-homoserine => 3 H2O + CO2 + NH3 + Pyruvate + Acetate + GABA + 4-Methyl-5--2-phosphoethyl-thiazole in the cytosol. thiazole phosphate synthesis (xylulose 5-phosphate), yeast-specific, no gene assigned.
- H2O + trdox + Peptide-L-methionine <=> trdrd + Peptide-L-methionine (S)-S-oxide in the cytosol. peptide-L-methionine:thioredoxin-disulfide S-oxidoreductase (EC 1.8.4.11), no gene assigned.
- trdrd + Ribonucleoside diphosphate => H2O + 2'-Deoxyribonucleoside diphosphate + trdox in the cytosol. 2'-Deoxyribonucleoside diphosphate:oxidized-thioredoxin (EC 1.17.4.1), no gene assigned.
- H2O + trdox + Peptide-L-methionine <=> trdrd + Peptide-L-methionine (R)-S-oxide in the cytosol. peptide-methionine:thioredoxin-disulfide S-oxidoreductase (EC 1.8.4.12), no gene assigned.
- Ribonucleoside triphosphate + trdrd => H2O + 2'-Deoxyribonucleoside triphosphate + trdox in the cytosol. 2'-Deoxyribonucleoside triphosphate:oxydized-thioredoxin (EC 1.17.4.2), no gene assigned.
- 5-10-Methylenetetrahydrofolate + FADH2 <=> FAD + 5-Methyltetrahydrofolate in the cytosol. 5-Methyltetrahyfrofolate:(acceptor) oxidoreductase (EC 1.5.1.20, 1.7.99.5), no gene assigned.
- H2O + S-Ribosylhomocysteine => D-Ribose + Homocysteine in the cytosol. S-(5-deoxy-D-ribos-5-yl)-L-homocysteine homocysteine-lyase (EC 4.4.1.21), no gene assigned.
- H2O + Lactose-6-phosphate => Phosphate + H+ + LACT in the cytosol. Lactose 6-phosphate galactohydrolase (EC 3.2.1.23), no gene assigned.
- H2O + LACT => D-Glucose + Galactose in the cytosol. Lactose galactohydrolase (EC 3.2.1.108, 3.2.1.23), no gene assigned.
- Maltose + Maltohexaose <=> D-Glucose + Maltoheptaose in the cytosol. Amylomaltase (maltohexaose) (EC 2.4.1.25), no gene assigned.
- ATP + D-Glucose => ADP + beta-D-Glucose 6-phosphate in the cytosol. Glucokinase (EC 2.7.1.2), no gene assigned.
- H2O + alpha-Methyl-D-glucoside <=> D-Glucose + Methanol in the cytosol. beta-glucosidase (methyl-alpha-D-glucoside) (EC 3.2.1.21), no gene assigned.
- H2O + beta-Methylglucoside <=> D-Glucose + Methanol in the cytosol. beta-glucosidase (EC 3.2.1.21), no gene assigned.
- H2O2 + Methanol => 2 H2O + Formaldehyde in the cytosol. Hydorogen-peroxide:hydrogen-peroxide oxidoreductase (EC 1.11.1.6, 1.11.1.7), no gene assigned.
- H2O + Protein glutamate methyl ester <=> H+ + Methanol + Protein glutamate in the cytosol. Protein-L-glutamate-O4-methyl-ester acylhydrolase (EC 3.1.1.61), no gene assigned.
- S-Adenosyl-L-methionine + Protein glutamate => S-Adenosyl-homocysteine + Protein glutamate methyl ester in the cytosol. S-Adenosyl-L-methionine:protein-L-glutamate O-methyltransferase (EC 2.1.1.80), no gene assigned.
- 2 S-Adenosyl-L-methionine + UroporphyrinogenIII <=> 2 S-Adenosyl-homocysteine + 4 H+ + Sirohydrochlorin in the cytosol. uroporphyrinogen methyltransferase (EC 2.1.1.107), no gene assigned.
- Fe2+ + Sirohydrochlorin <=> 2 H+ + Siroheme in the cytosol. sirohydrochlorin ferrochelatase, no gene assigned.
- beta D-Galactose <=> Galactose in the cytosol. aldose-1-epimerase (EC 5.1.3.3), no gene assigned.
- NAD + Dihydrolipoamide <=> NADH + H+ + Lipoamide in the cytosol. Dihydrolipoamide:NAD+ oxidoreductase (EC 1.8.1.4), no gene assigned.
- Glycine + H+ + Lipoamide <=> CO2 + S-aminomethyldihydrolipoamide in the cytosol. glycine-cleavage complex (lipoamide), mitochondrial (EC 1.4.4.2), no gene assigned.
- H2O + N-Acetyl-O-acetylneuraminate => Acetate + H+ + Neu5Ac in the cytosol. N-Acyl-O-acetylneuraminate O-acetylesterase (EC 3.1.1.53), no gene assigned.
- H2O + Pyrimidine 5'-nucleotide => 3 H+ + ribose-5-phosphate + Pyrimidine in the cytosol. Pyrimidine-5'-nucleotide phosphoribo(deoxyribo)hydrolase (EC 3.2.2.10), no gene assigned.
- Phosphate + N-D-Ribosylpyrimidine <=> Pyrimidine + Ribose 1-phosphate in the cytosol. Pyrimidine-nucleoside:orthophosphate alpha-D-ribosyltransferase (EC 2.4.2.2), no gene assigned.
- Phosphate + H+ + Nebularine <=> Purine + Ribose 1-phosphate in the cytosol. Purine nucleoside:orthophosphate ribosyltransferase (EC 2.4.2.1), no gene assigned.
- NADPH + H+ + 5-Dehydroshikimate => NADP + Shikimate in the cytosol. Shikimate:NADP+ 5-oxidoreductase (EC 1.1.1.25), no gene assigned.
- NADPH + H+ + Cholestenone => NADP + 5alpha-Cholestan-3-one in the cytosol. 5alpha-cholestan-3-one:NADP+ delta7-oxidoreductase (EC 1.3.1.22), no gene assigned.
- 3 O2 + 2 3-Hydroxyanthranilate => 3 H2O2 + Cinnavalininate in the cytosol. Hydorogen-peroxide:hydrogen-peroxide oxidoreductase (EC 1.11.1.6), no gene assigned.
- H2O + D-O-Phosphoserine => Phosphate + H+ + D-Serine in the cytosol. D-O-Phosphoserine phosphohydrolase (EC 3.1.3.3), no gene assigned.
- dTDPglucose <=> dTDP-galactose in the cytosol. dTDPglucose 4-epimerase (EC 5.1.3.2), no gene assigned.
- 2-Oxo-3-hydroxyisovalerate => ALCTT in the cytosol. 2-Acetolactate methylmutase (EC 5.4.99.3, 1.1.1.86), no gene assigned.
- H2O + Galactosylglycerol => Glycerol + Galactose in the cytosol. Galactosylglycerol galactohydrolase (EC 3.2.1.23), no gene assigned.
- H+ + L-Glutaminyl-peptide => NH3 + 5-Oxoprolyl-peptide in the cytosol. L-Glutaminyl-peptide gamma-gluramyltransferase (cyclizing) (EC 2.3.2.5), no gene assigned.
- H2O + N-Acetylmuramoyl-Ala <=> L-Alanine + N-Acetyl-D-muramoate in the cytosol. N-Acetylmuramoyl-Ala amidohydrolase (EC 3.5.1.28), no gene assigned.
- H2O + N-Acetylmuramoyl-Ala <=> L-Alanine + N-Acetylmuramate in the cytosol. N-Acetylmuramoyl-Ala amidohydrolase (EC 3.5.1.28), no gene assigned.
- Succinylbenzoyl-CoA => CoA + 1-4-Dihydroxy-2-naphthoate in the cytosol. O-Succinylbenzoyl-CoA 1,4-dihydroxy-2-naphthoate-lyase (EC 4.1.3.36), no gene assigned.
- H2O + Globoside => N-Acetyl-D-chondrosamine + Trihexosylceramide in the cytosol. Trihexosylceramide N-acetylhexosaminohydrolase (EC 3.2.1.52), no gene assigned.
- 3-Phospho-D-erythronate <=> H2O + Phosphoenol-4-deoxy-3-tetrulosonate in the cytosol. 3-Phospho-D-erythronate hydro-lyase (EC 4.2.1.11), no gene assigned.
- NADP + Phosphate + L-Glutamate1-semialdehyde <=> NADPH + L-Glutamyl 1-phosphate in the cytosol. (S)-4-Amino-5-oxopentanoate:NADP+ 5-oxidoreductase (EC 1.2.1.41), no gene assigned.
- H2O + Glycodeoxycholate <=> Glycine + Deoxycholate in the cytosol. Glycodeoxycholate amidohydrolase (EC 3.5.1.24), no gene assigned.
- H2O + Taurodeoxycholate <=> Taurine + Deoxycholate in the cytosol. Taurodeoxycholate amidohydrolase (EC 3.5.1.24), no gene assigned.
- H2O + ATP + Selenomethionine <=> Phosphate + PPi + Se-Adenosylselenomethionine in the cytosol. ATP:L-methione S-adenosyltransferase (EC 2.5.1.6), no gene assigned.
- NADPH + H+ + GDP-4-oxo-L-rhamnose => NADP + GDP-L-rhamnose in the cytosol. dTDP-6-deoxy-L-mannose:NADP+ 4-oxidoreductase (EC 1.1.1.133), no gene assigned.
- NAD + 5beta-Cholestane-3alpha,7alpha,26-triol <=> NADH + H+ + 3alpha,7alpha-Dihydroxy-5beta-cholestan-26-al in the cytosol. rxn03282 (EC 1.1.1.1), no gene assigned.
- ATP + NH3 + Undecaprenyl-diphospho-N-acetylmuramoyl--N-acetylglucosamine-L-ala-D-glu-meso-2-6-diaminopimeloyl-D-ala-D-ala => ADP + Phosphate + H+ + Undecaprenyl-diphospho-N-acetylmuramoyl-(N-acetylglucosamine)-L-alanyl-D-glutaminyl-meso-2,6-diaminopimeloyl-D-alanyl-D-alanine in the cytosol. Undecaprenyl-diphospho-N-acetylmuramoyl-(N-acetylglucosamine)- (EC 6.3.1.2), no gene assigned.
- H2O + GA1 => Galactose + GA2 in the cytosol. Gal-beta1->3GalNAc-beta1->4Gal-beta1->4Glc-beta1->1'Cer (EC 3.2.1.23), no gene assigned.
- H2O + GA2 => N-Acetyl-D-chondrosamine + LacCer in the cytosol. beta-D-Galactosyl-1,4-beta-D-glucosylceramide (EC 3.2.1.52), no gene assigned.
- trans-3-Chloro-2-propene-1-ol => 2 H+ + 3-Chloroallyl aldehyde in the cytosol. rxn03548 (EC 1.1.1.1), no gene assigned.
- cis-3-Chloro-2-propene-1-ol => 2 H+ + 3-Chloroallyl aldehyde in the cytosol. rxn03549 (EC 1.1.1.1), no gene assigned.
- H2O + 2-Hydroxy-5-methyl-cis,cis-muconic semialdehyde => Formate + H+ + 2-Oxohex-trans-4-enoate in the cytosol. 2-Hydroxy-5-methyl-cis,cis-muconic semialdehyde formylhydrolase (EC 3.7.1.9), no gene assigned.
- H2O + Formyl-L-methionyl peptide <=> Formate + H+ + Methionyl peptide in the cytosol. Formyl-L-methionyl peptide amidohydrolase (EC 3.5.1.88), no gene assigned.
- Isopentenyldiphosphate + all trans Decaprenyl diphosphate => PPi + Bactoprenyl diphosphate in the cytosol. di-trans,poly-cis-decaprenyl-diphosphate:isopentenyl-diphosphate (EC 2.5.1.31), no gene assigned.
- Undecaprenyl-diphospho-N-acetylmuramoyl--N-acetylglucosamine-L-ala-D-glu-meso-2-6-diaminopimeloyl-D-ala-D-ala + two linked disacharide pentapeptide murein units (uncrosslinked, middle of chain) <=> Bactoprenyl diphosphate + three linked disacharide pentapeptide murein units (uncrosslinked, middle of chain) in the cytosol. murein polymerizing transglycosylase 2 (three linked units), no gene assigned.